bin36_IDBA_re-assembly_contigs.fa_assembly.RAST.mdl (vicru93/Community-scale-metabolic-modelling-in-AD): Transport
Organism: an organism or community that the file does not name
45 reactions and 85 genes.
The model file names no subsystems; reactions are grouped by the subsystem or pathway that their identifiers have in BiGG, VMH, KEGG or MetaCyc, so a group may be only a fragment of its pathway.

1. Transport of dicarboxylates, extracellular, EC 2.A.56.-.-
   H+ [extracellular space] + Fumarate [extracellular space] <=> H+ [cytosol] + Fumarate [cytosol]
   Genes: bin36_IDBA_re-assembly_contigs.fa_assembly.RAST.CDS.1431_mRNA and bin36_IDBA_re-assembly_contigs.fa_assembly.RAST.CDS.1863 and bin36_IDBA_re-assembly_contigs.fa_assembly.RAST.CDS.1863_mRNA and bin36_IDBA_re-assembly_contigs.fa_assembly.RAST.CDS.1431

2. nitrite transport in via proton symport, reversible
   H+ [extracellular space] + Nitrite [extracellular space] <=> H+ [cytosol] + Nitrite [cytosol]
   Genes: (bin36_IDBA_re-assembly_contigs.fa_assembly.RAST.CDS.594_mRNA and bin36_IDBA_re-assembly_contigs.fa_assembly.RAST.CDS.594) or (bin36_IDBA_re-assembly_contigs.fa_assembly.RAST.CDS.1424_mRNA and bin36_IDBA_re-assembly_contigs.fa_assembly.RAST.CDS.1424)

3. 4-Hydroxybenzoate transport via proton symport
   H+ [extracellular space] + 4-Hydroxybenzoate [extracellular space] <=> H+ [cytosol] + 4-Hydroxybenzoate [cytosol]
   Genes: bin36_IDBA_re-assembly_contigs.fa_assembly.RAST.CDS.216_mRNA and bin36_IDBA_re-assembly_contigs.fa_assembly.RAST.CDS.216

4. L-methionine R-oxide transport via ABC system
   H2O [cytosol] + ATP [cytosol] + L-methionine R-oxide [extracellular space] => ADP [cytosol] + Phosphate [cytosol] + H+ [cytosol] + L-methionine R-oxide [cytosol]
   Genes: bin36_IDBA_re-assembly_contigs.fa_assembly.RAST.CDS.1453_mRNA and bin36_IDBA_re-assembly_contigs.fa_assembly.RAST.CDS.1917_mRNA and bin36_IDBA_re-assembly_contigs.fa_assembly.RAST.CDS.761_mRNA and bin36_IDBA_re-assembly_contigs.fa_assembly.RAST.CDS.557 and bin36_IDBA_re-assembly_contigs.fa_assembly.RAST.CDS.2003 and bin36_IDBA_re-assembly_contigs.fa_assembly.RAST.CDS.761 and bin36_IDBA_re-assembly_contigs.fa_assembly.RAST.CDS.557_mRNA and bin36_IDBA_re-assembly_contigs.fa_assembly.RAST.CDS.2003_mRNA and bin36_IDBA_re-assembly_contigs.fa_assembly.RAST.CDS.1917 and bin36_IDBA_re-assembly_contigs.fa_assembly.RAST.CDS.1453

5. Lead (Pb+2) ABC transporter
   H2O [cytosol] + ATP [cytosol] + Pb [cytosol] => ADP [cytosol] + Phosphate [cytosol] + H+ [cytosol] + Pb [extracellular space]
   Genes: bin36_IDBA_re-assembly_contigs.fa_assembly.RAST.CDS.1689 and bin36_IDBA_re-assembly_contigs.fa_assembly.RAST.CDS.1759 and bin36_IDBA_re-assembly_contigs.fa_assembly.RAST.CDS.1721 and bin36_IDBA_re-assembly_contigs.fa_assembly.RAST.CDS.1162 and bin36_IDBA_re-assembly_contigs.fa_assembly.RAST.CDS.1686 and bin36_IDBA_re-assembly_contigs.fa_assembly.RAST.CDS.466 and bin36_IDBA_re-assembly_contigs.fa_assembly.RAST.CDS.1678

6. arsenobetaine transport in via proton symport
   H+ [extracellular space] + ARSENOBETAINE [extracellular space] <=> H+ [cytosol] + ARSENOBETAINE [cytosol]
   Genes: bin36_IDBA_re-assembly_contigs.fa_assembly.RAST.CDS.426 and bin36_IDBA_re-assembly_contigs.fa_assembly.RAST.CDS.936_mRNA and bin36_IDBA_re-assembly_contigs.fa_assembly.RAST.CDS.426_mRNA and bin36_IDBA_re-assembly_contigs.fa_assembly.RAST.CDS.936

7. salicin transport via PEP:Pyr PTS
   Phosphoenolpyruvate [cytosol] + Salicin [extracellular space] <=> Pyruvate [cytosol] + Salicin-6P [cytosol]
   Genes: bin36_IDBA_re-assembly_contigs.fa_assembly.RAST.CDS.1019 and bin36_IDBA_re-assembly_contigs.fa_assembly.RAST.CDS.1019_mRNA

8. D-glucosamine transport via PEP:Pyr PTS
   Phosphoenolpyruvate [cytosol] + GLUM [extracellular space] <=> Pyruvate [cytosol] + D-Glucosamine phosphate [cytosol]
   Genes: bin36_IDBA_re-assembly_contigs.fa_assembly.RAST.CDS.1019 and bin36_IDBA_re-assembly_contigs.fa_assembly.RAST.CDS.1019_mRNA

9. N-Acetyl-D-glucosamine transport via PEP:Pyr PTS
   Phosphoenolpyruvate [cytosol] + N-Acetyl-D-glucosamine [extracellular space] <=> Pyruvate [cytosol] + N-Acetyl-D-glucosamine 6-phosphate [cytosol]
   Genes: bin36_IDBA_re-assembly_contigs.fa_assembly.RAST.CDS.1019 and bin36_IDBA_re-assembly_contigs.fa_assembly.RAST.CDS.1019_mRNA

10. D-mannose transport via PEP:Pyr PTS
   Phosphoenolpyruvate [cytosol] + D-Mannose [extracellular space] <=> Pyruvate [cytosol] + D-mannose-6-phosphate [cytosol]
   Genes: bin36_IDBA_re-assembly_contigs.fa_assembly.RAST.CDS.1019 and bin36_IDBA_re-assembly_contigs.fa_assembly.RAST.CDS.1019_mRNA

11. Na+/glutamate symport
   L-Glutamate [extracellular space] + Na+ [extracellular space] <=> L-Glutamate [cytosol] + Na+ [cytosol]
   Genes: bin36_IDBA_re-assembly_contigs.fa_assembly.RAST.CDS.1205 and bin36_IDBA_re-assembly_contigs.fa_assembly.RAST.CDS.1205_mRNA

12. nickel transport via ABC system, EC 3.6.3.24
   H2O [cytosol] + ATP [cytosol] + Ni2+ [extracellular space] => ADP [cytosol] + Phosphate [cytosol] + H+ [cytosol] + Ni2+ [cytosol]
   Genes: bin36_IDBA_re-assembly_contigs.fa_assembly.RAST.CDS.330_mRNA and bin36_IDBA_re-assembly_contigs.fa_assembly.RAST.CDS.233 and bin36_IDBA_re-assembly_contigs.fa_assembly.RAST.CDS.329 and bin36_IDBA_re-assembly_contigs.fa_assembly.RAST.CDS.329_mRNA and bin36_IDBA_re-assembly_contigs.fa_assembly.RAST.CDS.232 and bin36_IDBA_re-assembly_contigs.fa_assembly.RAST.CDS.330

13. D-methionine transport via ABC system, EC 7.4.2.j
   H2O [cytosol] + ATP [cytosol] + D-Methionine [extracellular space] => ADP [cytosol] + Phosphate [cytosol] + H+ [cytosol] + D-Methionine [cytosol]
   Genes: bin36_IDBA_re-assembly_contigs.fa_assembly.RAST.CDS.1453_mRNA and bin36_IDBA_re-assembly_contigs.fa_assembly.RAST.CDS.1917_mRNA and bin36_IDBA_re-assembly_contigs.fa_assembly.RAST.CDS.761_mRNA and bin36_IDBA_re-assembly_contigs.fa_assembly.RAST.CDS.557 and bin36_IDBA_re-assembly_contigs.fa_assembly.RAST.CDS.2003 and bin36_IDBA_re-assembly_contigs.fa_assembly.RAST.CDS.761 and bin36_IDBA_re-assembly_contigs.fa_assembly.RAST.CDS.557_mRNA and bin36_IDBA_re-assembly_contigs.fa_assembly.RAST.CDS.2003_mRNA and bin36_IDBA_re-assembly_contigs.fa_assembly.RAST.CDS.1917 and bin36_IDBA_re-assembly_contigs.fa_assembly.RAST.CDS.1453

14. ATP phosphohydrolase (disaccharide-importing), EC 3.6.3.18
   H2O [cytosol] + ATP [cytosol] + Amylotriose [extracellular space] => ADP [cytosol] + Phosphate [cytosol] + H+ [cytosol] + Amylotriose [cytosol]
   Genes: bin36_IDBA_re-assembly_contigs.fa_assembly.RAST.CDS.295_mRNA and bin36_IDBA_re-assembly_contigs.fa_assembly.RAST.CDS.2024 and bin36_IDBA_re-assembly_contigs.fa_assembly.RAST.CDS.2024_mRNA and bin36_IDBA_re-assembly_contigs.fa_assembly.RAST.CDS.295

15. Maltose-ABC transport, EC 3.6.3.18, 3.6.3.19
   H2O [cytosol] + ATP [cytosol] + Maltose [extracellular space] => ADP [cytosol] + Phosphate [cytosol] + H+ [cytosol] + Maltose [cytosol]
   Genes: (bin36_IDBA_re-assembly_contigs.fa_assembly.RAST.CDS.295_mRNA and bin36_IDBA_re-assembly_contigs.fa_assembly.RAST.CDS.2024 and bin36_IDBA_re-assembly_contigs.fa_assembly.RAST.CDS.2024_mRNA and bin36_IDBA_re-assembly_contigs.fa_assembly.RAST.CDS.295) or (bin36_IDBA_re-assembly_contigs.fa_assembly.RAST.CDS.2025 and bin36_IDBA_re-assembly_contigs.fa_assembly.RAST.CDS.296 and bin36_IDBA_re-assembly_contigs.fa_assembly.RAST.CDS.2025_mRNA and bin36_IDBA_re-assembly_contigs.fa_assembly.RAST.CDS.296_mRNA)

16. ecotine transport in via ABC system
   H2O [cytosol] + ATP [cytosol] + Ectoine [extracellular space] => ADP [cytosol] + Phosphate [cytosol] + H+ [cytosol] + Ectoine [cytosol]
   Genes: bin36_IDBA_re-assembly_contigs.fa_assembly.RAST.CDS.133_mRNA and bin36_IDBA_re-assembly_contigs.fa_assembly.RAST.CDS.133 and bin36_IDBA_re-assembly_contigs.fa_assembly.RAST.CDS.132 and bin36_IDBA_re-assembly_contigs.fa_assembly.RAST.CDS.135_mRNA and bin36_IDBA_re-assembly_contigs.fa_assembly.RAST.CDS.135 and bin36_IDBA_re-assembly_contigs.fa_assembly.RAST.CDS.134 and bin36_IDBA_re-assembly_contigs.fa_assembly.RAST.CDS.132_mRNA and bin36_IDBA_re-assembly_contigs.fa_assembly.RAST.CDS.134_mRNA

17. L-methionine S-oxide transport via ABC system
   H2O [cytosol] + ATP [cytosol] + L-Methionine S-oxide [extracellular space] => ADP [cytosol] + Phosphate [cytosol] + H+ [cytosol] + L-Methionine S-oxide [cytosol]
   Genes: bin36_IDBA_re-assembly_contigs.fa_assembly.RAST.CDS.1453_mRNA and bin36_IDBA_re-assembly_contigs.fa_assembly.RAST.CDS.1917_mRNA and bin36_IDBA_re-assembly_contigs.fa_assembly.RAST.CDS.761_mRNA and bin36_IDBA_re-assembly_contigs.fa_assembly.RAST.CDS.557 and bin36_IDBA_re-assembly_contigs.fa_assembly.RAST.CDS.2003 and bin36_IDBA_re-assembly_contigs.fa_assembly.RAST.CDS.761 and bin36_IDBA_re-assembly_contigs.fa_assembly.RAST.CDS.557_mRNA and bin36_IDBA_re-assembly_contigs.fa_assembly.RAST.CDS.2003_mRNA and bin36_IDBA_re-assembly_contigs.fa_assembly.RAST.CDS.1917 and bin36_IDBA_re-assembly_contigs.fa_assembly.RAST.CDS.1453

18. cadminum transport out via antiport
   H+ [extracellular space] + K+ [extracellular space] + Cd2+ [cytosol] <=> H+ [cytosol] + K+ [cytosol] + Cd2+ [extracellular space]
   Genes: bin36_IDBA_re-assembly_contigs.fa_assembly.RAST.CDS.1274 and bin36_IDBA_re-assembly_contigs.fa_assembly.RAST.CDS.1274_mRNA

19. phosphate transport in/out via three Na+ symporter, EC 2.A.58.-.-
   Phosphate [extracellular space] + 3 Na+ [extracellular space] => Phosphate [cytosol] + 3 Na+ [cytosol]
   Genes: bin36_IDBA_re-assembly_contigs.fa_assembly.RAST.CDS.1583_mRNA and bin36_IDBA_re-assembly_contigs.fa_assembly.RAST.CDS.2075 and bin36_IDBA_re-assembly_contigs.fa_assembly.RAST.CDS.2075_mRNA and bin36_IDBA_re-assembly_contigs.fa_assembly.RAST.CDS.542_mRNA and bin36_IDBA_re-assembly_contigs.fa_assembly.RAST.CDS.1583 and bin36_IDBA_re-assembly_contigs.fa_assembly.RAST.CDS.542

20. sulfate transport in via proton symport, EC 2.A.53.-.-
   Sulfate [extracellular space] + H+ [extracellular space] <=> Sulfate [cytosol] + H+ [cytosol]
   Genes: bin36_IDBA_re-assembly_contigs.fa_assembly.RAST.CDS.554 and bin36_IDBA_re-assembly_contigs.fa_assembly.RAST.CDS.554_mRNA

21. thymine transport in/out via proton symport
   H+ [extracellular space] + Thymine [extracellular space] <=> H+ [cytosol] + Thymine [cytosol]
   Genes: bin36_IDBA_re-assembly_contigs.fa_assembly.RAST.CDS.1028 and bin36_IDBA_re-assembly_contigs.fa_assembly.RAST.CDS.1028_mRNA

22. Maltose permease MAL31, EC 2.A.56.-.-
   H+ [extracellular space] + L-Malate [extracellular space] <=> H+ [cytosol] + L-Malate [cytosol]
   Genes: bin36_IDBA_re-assembly_contigs.fa_assembly.RAST.CDS.1431_mRNA and bin36_IDBA_re-assembly_contigs.fa_assembly.RAST.CDS.1863 and bin36_IDBA_re-assembly_contigs.fa_assembly.RAST.CDS.1863_mRNA and bin36_IDBA_re-assembly_contigs.fa_assembly.RAST.CDS.1431

23. maltohexaose transport via ABC system (periplasm)
   H2O [cytosol] + ATP [cytosol] + Maltohexaose [extracellular space] => ADP [cytosol] + Phosphate [cytosol] + H+ [cytosol] + Maltohexaose [cytosol]
   Genes: bin36_IDBA_re-assembly_contigs.fa_assembly.RAST.CDS.295_mRNA and bin36_IDBA_re-assembly_contigs.fa_assembly.RAST.CDS.2024 and bin36_IDBA_re-assembly_contigs.fa_assembly.RAST.CDS.2024_mRNA and bin36_IDBA_re-assembly_contigs.fa_assembly.RAST.CDS.295

24. Tetrathionate transport in via proton symport
   H+ [extracellular space] + Tetrathionate [extracellular space] <=> H+ [cytosol] + Tetrathionate [cytosol]

25. hydrogen transport via diffusion (extracellular to periplasm)
   H2 [cytosol] <=> H2 [extracellular space]

26. D-lactate transport via proton symport (periplasm)
   H+ [extracellular space] + D-Lactate [extracellular space] <=> H+ [cytosol] + D-Lactate [cytosol]

27. AMP transport in/out via proton symport
   AMP [extracellular space] + H+ [extracellular space] => AMP [cytosol] + H+ [cytosol]

28. 5-Methylthio-D-ribose transport in/out via proton symport
   H+ [cytosol] + 5-Methylthio-D-ribose [cytosol] => H+ [extracellular space] + 5-Methylthio-D-ribose [extracellular space]

29. Glutathione transport via proton symport
   GSH [extracellular space] + H+ [extracellular space] => GSH [cytosol] + H+ [cytosol]

30. riboflavin transport in via proton symport
   H+ [extracellular space] + Riboflavin [extracellular space] => H+ [cytosol] + Riboflavin [cytosol]

31. chorismate transport in/out via proton symport
   H+ [extracellular space] + Chorismate [extracellular space] => H+ [cytosol] + Chorismate [cytosol]

32. citrate transport in via Mn complex
   Mn2+ [extracellular space] + H+ [extracellular space] + Citrate [extracellular space] => Mn2+ [cytosol] + H+ [cytosol] + Citrate [cytosol]

33. monosaccharide-transporting ATPase, EC 3.6.3.17
   H2O [cytosol] + ATP [cytosol] + D-Ribose [extracellular space] => ADP [cytosol] + Phosphate [cytosol] + H+ [cytosol] + D-Ribose [cytosol]

34. Biotin ABC transporter
   H2O [cytosol] + ATP [cytosol] + BIOT [extracellular space] => ADP [cytosol] + Phosphate [cytosol] + H+ [cytosol] + BIOT [cytosol]

35. citrate-Ca2+:H+ symporter
   Ca2+ [extracellular space] + H+ [extracellular space] + Citrate [extracellular space] => Ca2+ [cytosol] + H+ [cytosol] + Citrate [cytosol]

36. folate transport via proton simport
   H+ [extracellular space] + Folate [extracellular space] => H+ [cytosol] + Folate [cytosol]

37. Copper transport via ABC system
   H2O [cytosol] + ATP [cytosol] + Cu2+ [extracellular space] => ADP [cytosol] + Phosphate [cytosol] + Cu2+ [cytosol] + H+ [cytosol]
   Genes: bin36_IDBA_re-assembly_contigs.fa_assembly.RAST.CDS.1689 and bin36_IDBA_re-assembly_contigs.fa_assembly.RAST.CDS.1759 and bin36_IDBA_re-assembly_contigs.fa_assembly.RAST.CDS.1721 and bin36_IDBA_re-assembly_contigs.fa_assembly.RAST.CDS.1162 and bin36_IDBA_re-assembly_contigs.fa_assembly.RAST.CDS.1490_mRNA and bin36_IDBA_re-assembly_contigs.fa_assembly.RAST.CDS.1686 and bin36_IDBA_re-assembly_contigs.fa_assembly.RAST.CDS.466 and bin36_IDBA_re-assembly_contigs.fa_assembly.RAST.CDS.499_mRNA and bin36_IDBA_re-assembly_contigs.fa_assembly.RAST.CDS.1678 and bin36_IDBA_re-assembly_contigs.fa_assembly.RAST.CDS.1490 and bin36_IDBA_re-assembly_contigs.fa_assembly.RAST.CDS.499

38. Copper-transporting ATPase, EC 3.6.3.4, 3.6.3.-
   H2O [cytosol] + ATP [cytosol] + Cu2+ [cytosol] => ADP [cytosol] + Phosphate [cytosol] + Cu2+ [extracellular space] + H+ [cytosol]
   Genes: bin36_IDBA_re-assembly_contigs.fa_assembly.RAST.CDS.1689 and bin36_IDBA_re-assembly_contigs.fa_assembly.RAST.CDS.1759 and bin36_IDBA_re-assembly_contigs.fa_assembly.RAST.CDS.1721 and bin36_IDBA_re-assembly_contigs.fa_assembly.RAST.CDS.1162 and bin36_IDBA_re-assembly_contigs.fa_assembly.RAST.CDS.1490_mRNA and bin36_IDBA_re-assembly_contigs.fa_assembly.RAST.CDS.1686 and bin36_IDBA_re-assembly_contigs.fa_assembly.RAST.CDS.466 and bin36_IDBA_re-assembly_contigs.fa_assembly.RAST.CDS.499_mRNA and bin36_IDBA_re-assembly_contigs.fa_assembly.RAST.CDS.1678 and bin36_IDBA_re-assembly_contigs.fa_assembly.RAST.CDS.1490 and bin36_IDBA_re-assembly_contigs.fa_assembly.RAST.CDS.499

39. zinc transport via ABC system, EC 3.A.1.15.-, 7.2.2.s
   H2O [cytosol] + ATP [cytosol] + Zn2+ [extracellular space] => ADP [cytosol] + Phosphate [cytosol] + Zn2+ [cytosol] + H+ [cytosol]
   Genes: bin36_IDBA_re-assembly_contigs.fa_assembly.RAST.CDS.46_mRNA and bin36_IDBA_re-assembly_contigs.fa_assembly.RAST.CDS.45_mRNA and bin36_IDBA_re-assembly_contigs.fa_assembly.RAST.CDS.46 and bin36_IDBA_re-assembly_contigs.fa_assembly.RAST.CDS.45

40. ZN2t4
   Zn2+ [cytosol] + H+ [extracellular space] + K+ [extracellular space] <=> Zn2+ [extracellular space] + H+ [cytosol] + K+ [cytosol]
   Genes: bin36_IDBA_re-assembly_contigs.fa_assembly.RAST.CDS.1274 and bin36_IDBA_re-assembly_contigs.fa_assembly.RAST.CDS.1274_mRNA

41. cytochrome-bd oxidase (2 protons translocated)
   0.5 O2 [cytosol] + 4 H+ [cytosol] + cytochrome-bd-red [cytosol] => H2O [cytosol] + 2 H+ [extracellular space] + cytochrome-bd-ox [cytosol]
   Genes: bin36_IDBA_re-assembly_contigs.fa_assembly.RAST.CDS.967_mRNA and bin36_IDBA_re-assembly_contigs.fa_assembly.RAST.CDS.967

42. cytochrome-bd reductase (ubiquinol: 2 protons)
   Ubiquinol-8 [cytosol] + cytochrome-bd-ox [cytosol] => 2 H+ [extracellular space] + Ubiquinone-8 [cytosol] + cytochrome-bd-red [cytosol]
   Genes: bin36_IDBA_re-assembly_contigs.fa_assembly.RAST.CDS.967_mRNA and bin36_IDBA_re-assembly_contigs.fa_assembly.RAST.CDS.967

43. cytochrome-bd reductase (menaquinol: 2 protons)
   Menaquinol 8 [cytosol] + cytochrome-bd-ox [cytosol] => 2 H+ [extracellular space] + Menaquinone 8 [cytosol] + cytochrome-bd-red [cytosol]
   Genes: bin36_IDBA_re-assembly_contigs.fa_assembly.RAST.CDS.967_mRNA and bin36_IDBA_re-assembly_contigs.fa_assembly.RAST.CDS.967

44. cytochrome-c reductase (ubiquinol: 2 protons)
   Ubiquinol-8 [cytosol] + 2 Cytochrome c3+ [cytosol] => 2 H+ [extracellular space] + Ubiquinone-8 [cytosol] + 2 Cytochrome c2+ [cytosol]
   Genes: bin36_IDBA_re-assembly_contigs.fa_assembly.RAST.CDS.1621_mRNA and bin36_IDBA_re-assembly_contigs.fa_assembly.RAST.CDS.1621

45. cytochrome-c oxidase (2 protons translocated)
   0.5 O2 [cytosol] + 4 H+ [cytosol] + 3 Cytochrome c2+ [cytosol] <=> H2O [cytosol] + 2 H+ [extracellular space] + 3 Cytochrome c3+ [cytosol]
   Genes: bin36_IDBA_re-assembly_contigs.fa_assembly.RAST.CDS.1586 and bin36_IDBA_re-assembly_contigs.fa_assembly.RAST.CDS.1265 and bin36_IDBA_re-assembly_contigs.fa_assembly.RAST.CDS.1265_mRNA and bin36_IDBA_re-assembly_contigs.fa_assembly.RAST.CDS.1586_mRNA